One subsystem of 79604.0 (lanl/friendlyNets), a genome-scale metabolic model of Denitrobacterium detoxificans: 4 reactions and 5 genes.
The model file names no subsystems; reactions are grouped by the subsystem or pathway that their identifiers have in BiGG, VMH, KEGG or MetaCyc, so a group may be only a fragment of its pathway.

- Glucose-1-phosphate + TTP -> PPi + dTDPglucose in the cytosol. dTTP:alpha-D-glucose-1-phosphate thymidylyltransferase (EC 2.7.7.24), encoded by WP_066661884.1.
- dTDPglucose -> H2O + dTDP-4-oxo-6-deoxy-D-glucose in the cytosol. dTDPglucose 4,6-hydro-lyase (EC 4.2.1.46), encoded by WP_066661888.1.
- dTDP-4-oxo-6-deoxy-D-glucose <-> dTDP-4-oxo-L-rhamnose in the cytosol. dTDP-4-dehydro-6-deoxy-D-glucose 3,5-epimerase (EC 5.1.3.13), encoded by WP_066661893.1.
- dTDP-rhamnose + NADP <-> NADPH + H+ + dTDP-4-oxo-L-rhamnose in the cytosol. dTDP-6-deoxy-L-mannose:NADP+ 4-oxidoreductase (EC 1.1.1.133), encoded by WP_066664204.1 or WP_066661887.1.

Subsystem: Streptomycin biosynthesis